# Glycine, serine and threonine metabolism - Erysipelothrix rhusiopathiae SY1027
KEGG pathway ers00260
Organism: Erysipelothrix rhusiopathiae SY1027 (Prokaryotes > Bacteria > other Bacillota > Erysipelothrix)
Projected from a reference pathway through KEGG orthologs, so not all of it need apply to this organism.
Only part of this genome's gene assignments is listed here.
Class: Metabolism > Amino acid metabolism

[Reactions]
  Glycine <=> L-Serine. 5,10-Methylenetetrahydrofolate + Glycine + H2O <=> Tetrahydrofolate + L-Serine (R00945, EC 2.1.2.1). Catalysed by glycine hydroxymethyltransferase: glyA (K210_06555).
  2-Phospho-D-glycerate <=> 3-Phospho-D-glycerate (R01518, EC 5.4.2.11). Catalysed by 2,3-bisphosphoglycerate-dependent phosphoglycerate mutase: gpmA (K210_00235).
